Alanine, aspartate and glutamate metabolism in Persephonella marina (strain DSM 14350 / EX-H1)
Subsystem of Path2Models BMID000000140410, a genome-scale metabolic model of Persephonella marina (strain DSM 14350 / EX-H1). It holds 19 reactions and 32 genes.
The model assigns no subsystems; reactions are grouped by the KEGG pathway of their KEGG reaction, so a group may be only a fragment of its pathway. Arrows are two-way because the pipeline did not curate directions.

- H2O + L-glutamine zwitterion + 5-phosphoribosyl diphosphate <-> diphosphate(3-) + 5-phosphonato-D-ribosylaminium(1-) + L-glutamate in the intracellular. 5-phosphoribosylamine:diphosphate phospho-alpha-D-ribosyltransferase (glutamate-amidating) (EC 2.4.2.14), encoded by PERMA_1001 or MetaCyc_GIZP_1000_MONOMER.
- H2O + 2 ATP + L-glutamine zwitterion + bicarbonate <-> 2 H(+) + carbamoyl phosphate(2-) + 2 ADP + L-glutamate + phosphate in the intracellular. hydrogen-carbonate:L-glutamine amido-ligase (ADP-forming, carbamate-phosphorylating) (EC 6.3.5.5), encoded by PERMA_0858 or PERMA_0883 or PERMA_1121 or PERMA_1285 or MetaCyc_GIZP_857_MONOMER or MetaCyc_GIZP_1120_MONOMER or MetaCyc_GIZP_1284_MONOMER.
- H(+) + N-carbamoyl-L-aspartate(2-) + phosphate <-> carbamoyl phosphate(2-) + L-aspartate(1-) in the intracellular. carbamoyl-phosphate:L-aspartate carbamoyltransferase (EC 2.1.3.2), encoded by PERMA_0629 or MetaCyc_GIZP_628_MONOMER.
- H(+) + IMP(2-) + L-aspartate(1-) + GTP <-> 2 H(+) + GDP(2-) + N(6)-(1,2-dicarboxylatoethyl)-AMP(4-) + phosphate in the intracellular. IMP:L-aspartate ligase (GDP-forming) (EC 6.3.4.4), encoded by PERMA_0260 or MetaCyc_GIZP_260_MONOMER.
- AMP + fumarate(2-) <-> N(6)-(1,2-dicarboxylatoethyl)-AMP(4-) in the intracellular. N6-(1,2-dicarboxyethyl)AMP AMP-lyase (fumarate-forming) (EC 4.3.2.2), encoded by PERMA_0606 or MetaCyc_GIZP_605_MONOMER.
- H2O + dioxygen + L-aspartate(1-) <-> NH4(+) + hydrogen peroxide + oxaloacetate in the intracellular. L-Aspartic acid:oxygen oxidoreductase (deaminating) (EC 1.4.3.15, 1.4.3.16, 1.4.3.2), encoded by PERMA_0497.
- H(+) + L-glutamine zwitterion + ADP + phosphate <-> NH4(+) + ATP + L-glutamate in the intracellular. L-Glutamate:ammonia ligase (ADP-forming) (EC 6.3.1.2), encoded by PERMA_1586 or MetaCyc_GIZP_1585_MONOMER.
- oxaloacetate + L-glutamate <-> 2-oxoglutarate + L-aspartate(1-) in the intracellular. L-Aspartate:2-oxoglutarate aminotransferase (EC 2.6.1.1), encoded by PERMA_0163 or MetaCyc_GIZP_163_MONOMER.
- H(+) + 2-oxoglutarate + L-glutamine zwitterion + NADPH <-> NADP(+) + 2 L-glutamate in the intracellular. L-Glutamate:NADP+ oxidoreductase (transaminating) (EC 1.4.1.13), encoded by PERMA_0627 or PERMA_0642 or PERMA_0163 or MetaCyc_GIZP_626_MONOMER or MetaCyc_GIZP_641_MONOMER.
- H(+) + NADH(2-) + 2-oxoglutarate + L-glutamine zwitterion <-> NAD(+) + 2 L-glutamate in the intracellular. L-glutamate:NAD+ oxidoreductase (transaminating) (EC 1.4.1.14), encoded by PERMA_0627 or PERMA_0642 or PERMA_0163.
- L-glutamine zwitterion + beta-D-fructofuranose 6-phosphate(2-) <-> 2-ammonio-2-deoxy-D-glucopyranose 6-phosphate(1-) + L-glutamate in the intracellular. L-glutamine:D-fructose-6-phosphate isomerase (deaminating) (EC 2.6.1.16), encoded by PERMA_1982 or MetaCyc_GIZP_1980_MONOMER.
- H2O + L-glutamine zwitterion <-> NH4(+) + L-glutamate in the intracellular. L-Glutamine amidohydrolase (EC 1.4.1.13, 1.4.7.1, 3.5.1.2, 3.5.1.38, 4.3.3.6, 6.3.5.4, 6.3.5.5), encoded by PERMA_1586 or MetaCyc_GIZP_626_MONOMER or MetaCyc_GIZP_641_MONOMER or MetaCyc_GIZP_857_MONOMER or MetaCyc_GIZP_1120_MONOMER or MetaCyc_GIZP_1284_MONOMER.
- H2O + NAD(+) + L-glutamate <-> H(+) + NADH(2-) + NH4(+) + 2-oxoglutarate in the intracellular. L-glutamate:NAD+ oxidoreductase (deaminating) (EC 1.4.1.2, 1.4.1.3, 1.4.1.4), encoded by PERMA_0163 or PERMA_0627 or PERMA_0642.
- H2O + NADP(+) + L-glutamate <-> H(+) + NH4(+) + 2-oxoglutarate + NADPH in the intracellular. L-Glutamate:NADP+ oxidoreductase (deaminating) (EC 1.4.1.13, 1.4.1.2, 1.4.1.3, 1.4.1.4), encoded by PERMA_0163 or PERMA_0627 or PERMA_0642 or MetaCyc_GIZP_626_MONOMER or MetaCyc_GIZP_641_MONOMER.
- pyruvate + L-glutamate <-> 2-oxoglutarate + L-alanine zwitterion in the intracellular. L-Alanine:2-oxoglutarate aminotransferase (EC 2.6.1.2), encoded by PERMA_0163.
- H2O + ATP + L-glutamine zwitterion + L-aspartate(1-) <-> H(+) + diphosphate(3-) + AMP + L-asparagine zwitterion + L-glutamate in the intracellular. L-aspartate:L-glutamine amido-ligase (AMP-forming) (EC 6.3.5.4), encoded by PERMA_0627 or PERMA_0642.
- H(+) + diphosphate(3-) + AMP + (N(omega)-L-arginino)succinate(1-) <-> L-citrulline zwitterion + ATP + L-aspartate(1-) in the intracellular. L-Citrulline:L-aspartate ligase (AMP-forming) (EC 6.3.4.5), encoded by PERMA_1950 or MetaCyc_GIZP_1948_MONOMER.
- 2 H(+) + succinate(2-) + NADPH <-> 4-oxobutanoate + H2O + NADP(+) in the intracellular. Succinate-semialdehyde:NADP+ oxidoreductase (EC 1.2.1.16, 1.2.1.79), encoded by MetaCyc_GIZP_1583_MONOMER.
- L-argininium(1+) + fumarate(2-) <-> (N(omega)-L-arginino)succinate(1-) in the intracellular. 2-(Nomega-L-arginino)succinate arginine-lyase (fumarate-forming) (EC 4.3.2.1), encoded by PERMA_0095 or MetaCyc_GIZP_95_MONOMER or MetaCyc_GIZP_1160_MONOMER.

Genes: PERMA_1001, MetaCyc_GIZP_1000_MONOMER, PERMA_0606, MetaCyc_GIZP_605_MONOMER, PERMA_0260, MetaCyc_GIZP_260_MONOMER, PERMA_0858, PERMA_0883, PERMA_1121, PERMA_1285, MetaCyc_GIZP_857_MONOMER, MetaCyc_GIZP_1120_MONOMER, MetaCyc_GIZP_1284_MONOMER, PERMA_0629, MetaCyc_GIZP_628_MONOMER, PERMA_0497, PERMA_0163, MetaCyc_GIZP_163_MONOMER, PERMA_1950, MetaCyc_GIZP_1948_MONOMER, PERMA_0095, MetaCyc_GIZP_95_MONOMER, MetaCyc_GIZP_1160_MONOMER, PERMA_0627, PERMA_0642, MetaCyc_GIZP_626_MONOMER, MetaCyc_GIZP_641_MONOMER, PERMA_1586, MetaCyc_GIZP_1585_MONOMER, PERMA_1982, MetaCyc_GIZP_1980_MONOMER, MetaCyc_GIZP_1583_MONOMER